Cardiolipin Biosynthesis CL(a-13:0/i-12:0/a-15:0/i-18:0)[rac] (SMP0430393)

Organism: Mus musculus
Category: Metabolite Pathway / Metabolic

Summary:
Cardiolipin (CL) is an important component of the inner mitochondrial membrane where it constitutes about 20% of the total lipid composition. It is essential for the optimal function of numerous enzymes that are involved in mitochondrial energy metabolism (Wikipedia). Cardiolipin biosynthesis occurs mainly in the mitochondria, but there also exists an alternative synthesis route for CDP-diacylglycerol that takes place in the endoplasmic reticulum. This second route may supplement this pathway. All membrane-localized enzymes are coloured dark green in the image. First, dihydroxyacetone phosphate (or glycerone phosphate) from glycolysis is used by the cytosolic enzyme glycerol-3-phosphate dehydrogenase [NAD(+)] to synthesize sn-glycerol 3-phosphate. Second, the mitochondrial outer membrane enzyme glycerol-3-phosphate acyltransferase esterifies an acyl-group to the sn-1 position of sn-glycerol 3-phosphate to form 1-acyl-sn-glycerol 3-phosphate (lysophosphatidic acid or LPA). Third, the enzyme 1-acyl-sn-glycerol-3-phosphate acyltransferase converts LPA into phosphatidic acid (PA or 1,2-diacyl-sn-glycerol 3-phosphate) by esterifying an acyl-group to the sn-2 position of the glycerol backbone. PA is then transferred to the inner mitochondrial membrane to continue cardiolipin synthesis. Fourth, magnesium-dependent phosphatidate cytidylyltransferase catalyzes the conversion of PA into CDP-diacylglycerol. Fifth, CDP-diacylglycerol--glycerol-3-phosphate 3-phosphatidyltransferase synthesizes phosphatidylglycerophosphate (PGP). Sixth, phosphatidylglycerophosphatase and protein-tyrosine phosphatase dephosphorylates PGP to form phosphatidylglycerol (PG). Last, cardiolipin synthase catalyzes the synthesis of cardiolipin by transferring a phosphatidyl group from a second CDP-diacylglycerol to PG. It requires a divalent metal cation cofactor.

References:
PMID 3027100, PMID 3755721, PMID 3015943, PMID 1721057, PMID 16682971, PMID 16141072